One subsystem of Path2Models BMID000000141510, a genome-scale metabolic model of Yersinia pestis (strain Pestoides F): 19 reactions and 15 genes.
The model assigns no subsystems; reactions are grouped by the KEGG pathway of their KEGG reaction, so a group may be only a fragment of its pathway. Arrows are two-way because the pipeline did not curate directions.

1. D-glycero-beta-D-manno-heptose-7-phosphate aldose-ketose-isomerase, EC 5.3.1.28
   sedoheptulose 7-phosphate(2-) <=> D-glycero-beta-D-manno-heptose 7-phosphate  (intracellular)
   Genes: YPDSF_2871
   KEGG R05645

2. ATP:D-glycero-beta-D-manno-heptose 7-phosphate 1-phosphotransferase, EC 2.7.1.167
   H(+) + D-glycero-beta-D-manno-heptose 1,7-bisphosphate + ADP <=> D-glycero-beta-D-manno-heptose 7-phosphate + ATP  (intracellular)
   Genes: YPDSF_0438
   KEGG R05646

3. D-glycero-beta-D-manno-heptose 1,7-bisphosphate 7-phosphohydrolase, EC 3.1.3.82
   D-glycero-beta-D-manno-heptose 1,7-bisphosphate + H2O <=> D-glycero-beta-D-manno-heptose 1-phosphate + phosphate  (intracellular)
   Genes: YPDSF_1637
   KEGG R05647

4. ATP:D-glycero-beta-D-manno-heptose 1-phosphate adenylyltransferase, EC 2.7.7.70
   H(+) + D-glycero-beta-D-manno-heptose 1-phosphate + ATP <=> diphosphate(3-) + ADP-D-glycero-D-manno-heptose(2-)  (intracellular)
   Genes: YPDSF_0438
   KEGG R05644

5. ADP-D-glycero-D-manno-heptose 6-epimerase, EC 5.1.3.20
   ADP-D-glycero-D-manno-heptose(2-) <=> ADP-L-glycero-beta-D-manno-heptose  (intracellular)
   Genes: YPDSF_3847
   KEGG R05176

6. CTP:3-deoxy-D-manno-octulosonate cytidylyltransferase, EC 2.7.7.38
   H(+) + diphosphate(3-) + CMP-3-deoxy-D-manno-octulosonate <=> CTP(3-) + 3-deoxy-D-manno-octulosonate  (intracellular)
   Genes: YPDSF_2295
   KEGG R03351

7. 3-Deoxy-D-manno-octulosonate-8-phosphate 8-phosphohydrolase, EC 3.1.3.45
   phosphate + 3-deoxy-D-manno-octulosonate <=> 8-phosphonato-3-deoxy-D-manno-oct-2-ulosonate(3-) + H2O  (intracellular)
   Genes: YPDSF_0319
   KEGG R03350

8. phosphoenolpyruvate:D-arabinose-5-phosphate C-(1-carboxyvinyl)transferase (phosphate-hydrolysing, 2-carboxy-2-oxoethyl-forming), EC 2.5.1.55, 4.1.2.16
   D-arabinose 5-phosphate + H2O + phosphoenolpyruvate <=> 8-phosphonato-3-deoxy-D-manno-oct-2-ulosonate(3-) + phosphate  (intracellular)
   Genes: YPDSF_1097
   KEGG R03254

9. R05075, EC 2.3.1.-
   holo-[acyl-carrier protein] + Kdo2-lipid A(6-) <=> (KDO)2-(lauroyl)-lipid IVA + myristoyl-[acyl-carrier protein]  (intracellular)
   Genes: YPDSF_1059
   KEGG R05075

10. CMP-3-deoxy-D-manno-oct-2-ulosonate:(KDO)-lipid IVA 3-deoxy-D-manno-oct-2-ulosonate transferase, EC 2.4.99.13
   H(+) + CMP + (KDO)2-lipid IVA <=> (KDO)-lipid IVA + CMP-3-deoxy-D-manno-octulosonate  (intracellular)
   Genes: YPDSF_3850
   KEGG R05074, R06285

11. CMP-3-deoxy-D-manno-oct-2-ulosonate:lipid IVA 3-deoxy-D-manno-oct-2-ulosonate transferase, EC 2.4.99.12
   H(+) + (KDO)-lipid IVA + CMP <=> lipid IVA(4-) + CMP-3-deoxy-D-manno-octulosonate  (intracellular)
   Genes: YPDSF_3850
   KEGG R04658

12. ATP:2,3,2',3'-tetrakis(3-hydroxytetradecanoyl)-D-glucosaminyl-beta-D-1,6-glucosaminyl-alpha-phosphate 4-O'-phosphotransferase, EC 2.7.1.130
   H(+) + lipid IVA(4-) + ADP <=> lipid A disaccharide + ATP  (intracellular)
   Genes: YPDSF_2299
   KEGG R04657

13. UDP-2,3-bis(3-hydroxytetradecanoyl)glucosamine:2,3-bis-(3-hydroxytetradecanoyl)-alpha-D-glucosaminyl-1-phosphate 2,3-bis(3-hydroxytetradecanoyl)-glucosaminyltransferase, EC 2.4.1.182
   H(+) + lipid A disaccharide + UDP <=> UDP-2,3-bis(3-hydroxytetradecanoyl)-D-glucosamine(2-) + lipid X(2-)  (intracellular)
   Genes: YPDSF_1655
   KEGG R04606

14. UDP-2,3-bis[(3R)-3-hydroxymyristoyl]-alpha-D-glucosamine 2,3-bis[(3R)-3-hydroxymyristoyl]-beta-D-glucosaminyl 1-phosphate phosphohydrolase, EC 3.6.1.54
   2 H(+) + lipid X(2-) + UMP(2-) <=> UDP-2,3-bis(3-hydroxytetradecanoyl)-D-glucosamine(2-) + H2O  (intracellular)
   Genes: YPDSF_2713
   KEGG R04549

15. (3R)-3-hydroxymyristoyl-[acyl-carrier protein]:UDP-3-O-[(3R)-3-hydroxymyristoyl]-alpha-D-glucosamine N-acetyltransferase, EC 2.3.1.191
   UDP-2,3-bis(3-hydroxytetradecanoyl)-D-glucosamine(2-) + holo-[acyl-carrier protein] <=> (3R)-3-Hydroxytetradecanoyl-[acyl-carrier protein] + UDP-3-O-[(3R)-3-hydroxytetradecanoyl]-D-glucosamine(1-)  (intracellular)
   Genes: YPDSF_1658
   KEGG R04550

16. (R)-3-Hydroxytetradecanoly-[acyl-carrier-protein]:UDP-N-acetyl-glucosamine 3-O-(3-hydroxytetradecanoyl)transferase, EC 2.3.1.129
   UDP-3-O-[(3R)-3-hydroxytetradecanoyl]-N-acetyl-alpha-D-glucosamine + holo-[acyl-carrier protein] <=> (3R)-3-Hydroxytetradecanoyl-[acyl-carrier protein] + UDP-N-acetyl-alpha-D-glucosamine(2-)  (intracellular)
   Genes: YPDSF_1656
   KEGG R04567

17. UDP-3-O-[(3R)-3-hydroxymyristoyl]-N-acetylglucosamine amidohydrolase, EC 3.5.1.108
   H2O + UDP-3-O-[(3R)-3-hydroxytetradecanoyl]-N-acetyl-alpha-D-glucosamine <=> UDP-3-O-[(3R)-3-hydroxytetradecanoyl]-D-glucosamine(1-) + acetate  (intracellular)
   Genes: YPDSF_3081
   KEGG R04587

18. D-glycero-alpha-D-manno-heptose 1,7-bisphosphate 7-phosphohydrolase, EC 3.1.3.83
   H2O + D-glycero-alpha-D-manno-heptose 1,7-bisphosphate <=> D-glycero-alpha-D-manno-heptose 1-phosphate + phosphate  (intracellular)
   Genes: YPDSF_1637
   KEGG R09771

19. D-glycero-alpha-D-manno-heptose 7-phosphate aldose-ketose-isomerase, EC 5.3.1.28
   sedoheptulose 7-phosphate(2-) <=> D-glycero-alpha-D-manno-heptose 7-phosphate  (intracellular)
   Genes: YPDSF_2871
   KEGG R09769

Genes: YPDSF_2295, YPDSF_0319, YPDSF_2299, YPDSF_1655, YPDSF_2871, YPDSF_1637, YPDSF_0438, YPDSF_1059, YPDSF_3850, YPDSF_3847, YPDSF_2713, YPDSF_1097, YPDSF_1658, YPDSF_3081, YPDSF_1656

Subsystem: Lipopolysaccharide biosynthesis